AGORA 1.03 Peptoniphilus indolicus ATCC 29427: genome-scale metabolic model of Peptoniphilus indolicus ATCC 29427
AGORA reconstructs the metabolism of human gut microbes semi-automatically (Magnusdottir et al. 2017, PMID 27893703).

The model has 1053 reactions, 950 metabolites and 533 genes. Metabolites by compartment: cytosol 828, extracellular space 122.

Subsystems (reactions, genes):
- Glycerophospholipid metabolism: 132, 17
- Transport, extracellular: 131, 74
- Exchange/demand reaction: 130, 108
- Fatty acid synthesis: 95, 5
- Nucleotide interconversion: 58, 35
- Cell wall biosynthesis: 49, 16
- Folate metabolism: 26, 20
- Pyrimidine synthesis: 24, 19
- Arginine and proline metabolism: 23, 17
- Valine, leucine, and isoleucine metabolism: 20, 11
- Glycolysis/gluconeogenesis: 19, 20
- Peptide metabolism: 18, 6
- Pyruvate metabolism: 17, 21
- Methionine and cysteine metabolism: 17, 11
- Pyrimidine catabolism: 17, 15
- Butanoate metabolism: 16, 4
- Glycine, serine, alanine, and threonine metabolism: 15, 19
- NAD metabolism: 15, 14
- Pentose phosphate pathway: 14, 11
- Vitamin B2 metabolism: 12, 14
- CoA synthesis: 11, 10
- Purine catabolism: 11, 20
- Purine synthesis: 11, 10
- Terpenoid backbone biosynthesis: 11, 6
- Vitamin B6 metabolism: 9, 7
- Fatty acid oxidation: 9, 5
- Aminosugar metabolism: 9, 10
- Thiamine metabolism: 8, 12
- Lysine metabolism: 7, 7
- Alanine and aspartate metabolism: 7, 7
- Phenylalanine metabolism: 7, 6
- Glyoxylate and dicarboxylate metabolism: 7, 3
- Propanoate metabolism: 7, 6
- Vitamin B12 metabolism: 6, 1
- Biotin metabolism: 6, 8
- Citric acid cycle: 6, 3
- Histidine metabolism: 6, 13
- Urea cycle: 5, 8
- Ubiquinone and other terpenoid-quinone biosynthesis: 5, 0
- Glutamate metabolism: 5, 7
- Glutathione metabolism: 4, 7
- Tryptophan metabolism: 4, 3
- Nucleotide salvage pathway: 4, 5
- Pentose and glucuronate interconversions: 4, 4
- Cholesterol metabolism: 4, 3
- Fructose and mannose metabolism: 3, 3
- Tyrosine metabolism: 2, 3
- Reactions with no subsystem: 2, 7
- Lipopolysaccharide biosynthesis: 2, 2
- Miscellaneous: 2, 0
- Selenoamino acid metabolism: 2, 2
- Sulfur metabolism: 2, 6
- beta-Alanine metabolism: 1, 1
- Aminobenzoate degradation: 1, 1
- Heme synthesis: 1, 1
- Starch and sucrose metabolism: 1, 1
- Galactose metabolism: 1, 1
- tRNA Charging: 1, 1
- Tetrahydrobiopterin metabolism: 1, 2
- Biosynthesis of siderophore group nonribosomal peptides: 1, 1
- Squalene and cholesterol synthesis: 1, 1
- Unassigned: 1, 4
- Oxidative phosphorylation: 1, 1
- Vitamin A metabolism: 1, 1
- Carbon fixation in photosynthetic organisms: 1, 1
- Naphthalene degradation: 1, 1
- ROS detoxification: 1, 1
- Others: 1, 1
- Bile acid synthesis: 1, 1

Biomass reaction biomass033: 0.0079397 10-Formyltetrahydrofolate + 0.0079397 2-Demethylmenaquinone 8 + 0.0079397 5-Methyltetrahydrofolate + 0.0079397 acyl carrier protein + 0.0018061 Peptidoglycan polymer (n subunits) + 0.0079397 Adenosylcobalamin + 0.0018061 Anteisoheptadecanoyllipoteichoic acid (n=24), linked, unsubstituted + 0.0018061 Anteisoheptadecanoyllipoteichoic acid (n=24), linked, N-acetyl-D-glucosamine + 0.0018061 Anteisoheptadecanoyllipoteichoic acid (n=24), linked, D-alanine substituted + 0.0018061 Anteisoheptadecanoyllipoteichoic acid (n=24), linked, glucose substituted + 0.26756 L-alanine + 0.0079397 S-Adenosyl-L-methionine + 0.1934 L-argininium(1+) + 0.14833 L-asparagine + 0.14833 L-aspartate(1-) + 41.2914 ATP + 0.0079397 calcium(2+) + 0.0079397 Chloride + 0.0085871 cardiolipin (tetraoctadecanoyl, n-C18:0) + 0.0085871 cardiolipin (14-methyl-hexadecanoyl, anteiso-C17) + 0.0085871 cardiolipin (15-methyl-hexadecanoyl, iso-C17) + 0.0079397 Coenzyme A + 0.0079397 Co2+ + 0.026124 CTP + 0.0079397 Cu2+ + 0.056954 L-cysteine + 0.018361 dATP + 0.0085175 dCTP + 0.0085175 dGTP + DNA replication + 0.018361 dTTP + 0.0079397 Flavin adenine dinucleotide oxidized + 0.0079397 Fe2+ + 0.0079397 Fe3+ + 0.26101 L-glutamine + 0.26101 L-glutamate(1-) + 0.40933 Glycine + 0.0018061 glycerol teichoic acid (n=45), linked, unsubstituted + 0.0018061 glycerol teichoic acid (n=45), linked, D-ala substituted + 0.0018061 glycerol teichoic acid (n=45), linked, glucose substituted + 0.0079397 Reduced glutathione + 0.042403 GTP + 41.257 proton + 0.081948 L-histidine + 0.0018061 Isoheptadecanoyllipoteichoic acid (n=24), linked, unsubstituted + 0.0018061 Isoheptadecanoyllipoteichoic acid (n=24), linked, N-acetyl-D-glucosamine + 0.0018061 Isoheptadecanoyllipoteichoic acid (n=24), linked, D-alanine substituted + 0.0018061 Isoheptadecanoyllipoteichoic acid (n=24), linked, glucose substituted + 0.27043 L-isoleucine + 0.0079397 potassium + 0.34746 L-leucine + 0.3237 L-lysinium(1+) + 0.1135 L-methionine + 0.0079397 magnesium + 0.0079397 Mn2+ + 0.0079397 Menaquinone 8 + 0.0079397 Nicotinamide adenine dinucleotide + 0.0079397 Nicotinamide adenine dinucleotide phosphate + 0.0085871 phosphatidylethanolamine (dioctadecanoyl, n-C18:0) + 0.0085871 Phosphatidylethanolamine (14-methyl-hexadecanoyl, anteiso-C17) + 0.0085871 Phosphatidylethanolamine (15-methyl-hexadecanoyl, iso-C17) + 0.0085871 Phosphatidylglycerol (dioctadecanoyl, n-C18:0) + 0.0085871 Phosphatidylglycerol (14-methyl-hexadecanoyl, anteiso-C17) + 0.0085871 Phosphatidylglycerol (15-methyl-hexadecanoyl, iso-C17) + 0.17619 L-phenylalanine + 0.0079397 Protoheme + 0.16103 L-proline + Protein biosynthesis + 0.0079397 Putrescine + 0.0079397 Pyridoxal 5-phosphate + 0.0079397 Ubiquinone-8 + 0.0079397 Riboflavin + RNA transcription + 0.21675 L-serine + 0.0079397 Siroheme + 0.0079397 sulfate + 0.0079397 Spermidine + 0.0018061 Stearoyllipoteichoic acid (n=24), linked, unsubstituted + 0.0018061 Stearoyllipoteichoic acid (n=24), linked, N-acetyl-D-glucosamine + 0.0018061 Stearoyllipoteichoic acid (n=24), linked, D-alanine substituted + 0.0018061 Stearoyllipoteichoic acid (n=24), linked, glucose substituted + 0.0018061 minor teichoic acid (acetylgalactosamine glucose phosphate, n=30) + 0.0079397 5,6,7,8-Tetrahydrofolate + 0.0079397 Thiamine diphosphate + 0.18684 L-threonine + 0.054496 L-tryptophan + 0.11104 L-tyrosine + 0.0018061 Undecaprenyl diphosphate + 0.028225 UTP + 0.30772 L-valine + 0.0079397 Zinc => 0.0072242 Peptidoglycan polymer (n-1 subunits) + 41.257 ADP + 0.0079397 apoprotein + Produced biomass + 0.0079397 Cobinamide + 0.0079397 5,6-Dimethylbenzimidazole + 45.354 Water + 41.2491 hydrogenphosphate + 0.1849 Diphosphate